Transport reactions (facilitated diffusion) in an organism or community that the file does not name
Subsystem of model (LabFisUFV/KmarxianusEthanol), a genome-scale metabolic model of an organism or community that the file does not name. It holds 37 reactions and 13 genes.

- (R)-pantothenate [extracellular] + H+ [extracellular] + 0.226444 prot_W0TBG8 [cytoplasm] => (R)-pantothenate [cytoplasm] + H+ [cytoplasm]. symport: (R)-pantothenate, H+ [e]=>[c], encoded by KLMA_50121.
- 2 H+ [cytoplasm] + urea [cytoplasm] + 0.0160644 prot_W0T853 [cytoplasm] => 2 H+ [extracellular] + urea [extracellular]. symport: 2 H+, urea [e]<=>[c] (reversible), encoded by KLMA_30305.
- 5-aminolevulinate [extracellular] + H+ [extracellular] + 0.515484 prot_W0TFC5 [cytoplasm] => 5-aminolevulinate [cytoplasm] + H+ [cytoplasm]. symport: 5-aminolevulinate, H+ [e]=>[c], encoded by KLMA_80006.
- H+ [extracellular] + L-cysteine [extracellular] + 0.252688 prot_W0TBG8 [cytoplasm] => H+ [cytoplasm] + L-cysteine [cytoplasm]. symport: H+, L-cysteine [e]<=>[c], encoded by KLMA_50121.
- H+ [extracellular] + myo-inositol [extracellular] + 0.23417 prot_W0T7U4 [cytoplasm] => H+ [cytoplasm] + myo-inositol [cytoplasm]. symport: H+, myo-inositol [e]<=>[c], encoded by KLMA_10547.
- H+ [extracellular] + S-adenosyl-L-methionine [extracellular] + 9.6084 prot_W0TDL3 [cytoplasm] => H+ [cytoplasm] + S-adenosyl-L-methionine [cytoplasm]. symport: H+, S-adenosyl-L-methionine [e]=>[c], encoded by KLMA_50232.
- H+ [extracellular] + thiamine [extracellular] + 0.180667 prot_W0THQ0 [cytoplasm] => H+ [cytoplasm] + thiamine [cytoplasm]. symport: H+, thiamine [e]<=>[c], encoded by KLMA_80015.
- H+ [extracellular] + trehalose [extracellular] + 0.163056 prot_W0T7U4 [cytoplasm] => H+ [cytoplasm] + trehalose [cytoplasm]. symport: H+, trehalose [e]<=>[c], encoded by KLMA_10547.
- H+ [extracellular] + uridine [extracellular] + 0.346944 prot_W0THQ0 [cytoplasm] => H+ [cytoplasm] + uridine [cytoplasm]. symport: uridine, H+ [e]=>[c], encoded by KLMA_80015.
- acetate [cytoplasm] + H+ [extracellular] + 0.279263 prot_W0T5P5 [cytoplasm] => acetate [extracellular] + H+ [cytoplasm]. antiport: acetate vs H+ [c]<=>[e], encoded by KLMA_10519.
- adenosine [extracellular] + H+ [cytoplasm] => adenosine [cytoplasm] + H+ [extracellular]. antiport: adenosine vs H+ [c]<=>[e] (reversible), encoded by KLMA_30001.
- ADP [cytoplasm] + ATP [mitochondrion] + 0.0602124 prot_W0TEY4 [cytoplasm] => ADP [mitochondrion] + ATP [cytoplasm]. antiport: ADP vs ATP [c]<=>[m], encoded by KLMA_70354.
- H+ [cytoplasm] + ADP [extracellular] + 0.0602124 prot_W0TEY4 [cytoplasm] => ADP [cytoplasm] + H+ [extracellular]. antiport: ADP vs H+ [e]<=>[c], encoded by KLMA_70354.
- ATP [cytoplasm] + H+ [extracellular] => H+ [cytoplasm] + ATP [extracellular]. antiport: ATP vs H+ [e]<=>[c] (reversible), encoded by KLMA_30001.
- bicarbonate [cytoplasm] + sulphate [extracellular] + 0.856329 prot_W0TBH4 [cytoplasm] => bicarbonate [extracellular] + sulphate [cytoplasm]. antiport: bicarbonate, sulphate [c]<=>[e], encoded by KLMA_40147.
- ethanol [extracellular] + H+ [cytoplasm] => ethanol [cytoplasm] + H+ [extracellular]. antiport: ethanol vs H+ [e]<=>[c] (reversible), encoded by KLMA_30001.
- H+ [mitochondrion] + iron [cytoplasm] + 1.59712 prot_W0T867 [cytoplasm] => H+ [cytoplasm] + iron [mitochondrion]. antiport: H+ vs iron [m]<=>[c], encoded by KLMA_20795.
- H+ [cytoplasm] + L-arginine [extracellular] => H+ [extracellular] + L-arginine [cytoplasm]. antiport: H+ vs L-arginine [e]<=>[c] (reversible), encoded by KLMA_30001.
- H+ [cytoplasm] + L-asparagine [extracellular] => H+ [extracellular] + L-asparagine [cytoplasm]. antiport: H+ vs L-asparagine [e]<=>[c], encoded by KLMA_30001.
- H+ [extracellular] + L-glutamate [extracellular] => H+ [cytoplasm] + L-glutamate [cytoplasm]. antiport: H+ vs L-glutamate [e]<=>[c], encoded by KLMA_30001.
- H+ [cytoplasm] + L-glutamine [extracellular] => H+ [extracellular] + L-glutamine [cytoplasm]. antiport: H+ vs L-glutamine [e]<=>[c], encoded by KLMA_30001.
- H+ [cytoplasm] + L-glycine [extracellular] => H+ [extracellular] + L-glycine [cytoplasm]. antiport: H+ vs L-glycine [e]<=>[c] (reversible), encoded by KLMA_30001.
- H+ [cytoplasm] + L-histidine [extracellular] => H+ [extracellular] + L-histidine [cytoplasm]. antiport: H+ vs L-histidine [e]<=>[c], encoded by KLMA_30001.
- H+ [cytoplasm] + L-lysine [extracellular] => H+ [extracellular] + L-lysine [cytoplasm]. antiport: H+ vs L-lysine [e]<=>[c], encoded by KLMA_30001.
- H+ [cytoplasm] + L-methionine [extracellular] => H+ [extracellular] + L-methionine [cytoplasm]. antiport: H+ vs L-methionine [e]<=>[c], encoded by KLMA_30001.
- H+ [extracellular] + L-ornithine [cytoplasm] => H+ [cytoplasm] + L-ornithine [extracellular]. antiport: H+ vs L-ornithine [e]<=>[c] (reversible), encoded by KLMA_30001.
- H+ [cytoplasm] + L-phenylalanine [extracellular] => H+ [extracellular] + L-phenylalanine [cytoplasm]. antiport: H+ vs L-phenylalanine [e]<=>[c], encoded by KLMA_30001.
- H+ [cytoplasm] + L-proline [extracellular] => H+ [extracellular] + L-proline [cytoplasm]. antiport: H+ vs L-proline [e]<=>[c], encoded by KLMA_30001.
- H+ [cytoplasm] + L-threonine [extracellular] => H+ [extracellular] + L-threonine [cytoplasm]. antiport: H+ vs L-threonine [e]<=>[c] (reversible), encoded by KLMA_30001.
- H+ [cytoplasm] + L-tryptophan [extracellular] => H+ [extracellular] + L-tryptophan [cytoplasm]. antiport: H+ vs L-tryptophan [e]<=>[c], encoded by KLMA_30001.
- H+ [cytoplasm] + L-tyrosine [extracellular] => H+ [extracellular] + L-tyrosine [cytoplasm]. antiport: H+ vs L-tyrosine [e]<=>[c], encoded by KLMA_30001.
- H+ [cytoplasm] + L-valine [extracellular] => H+ [extracellular] + L-valine [cytoplasm]. antiport: H+ vs L-valine [e]<=>[c], encoded by KLMA_50001.
- H+ [cytoplasm] + linoleate [extracellular] + 3.00353 prot_W0TCQ2 [cytoplasm] => H+ [extracellular] + linoleate [cytoplasm]. antiport: H+ vs linoleate [e]<=>[c] (reversible), encoded by KLMA_50139.
- H+ [cytoplasm] + oleate [extracellular] + 10.5909 prot_W0TCQ2 [cytoplasm] => H+ [extracellular] + oleate [cytoplasm]. antiport: H+ vs oleate [e]<=>[c] (reversible), encoded by KLMA_50139.
- H+ [cytoplasm] + palmitoleate [extracellular] + 3.87983 prot_W0TCQ2 [cytoplasm] => H+ [extracellular] + palmitoleate [cytoplasm]. antiport: H+ vs palmitoleate [e]<=>[c] (reversible), encoded by KLMA_50139.
- H+ [cytoplasm] + phosphate [cytoplasm] + 0.151461 prot_W0T867 [cytoplasm] => H+ [mitochondrion] + phosphate [mitochondrion]. antiport: H+ vs phosphate [c]<=>[m], encoded by KLMA_20795.
- H+ [cytoplasm] + riboflavin [extracellular] => H+ [extracellular] + riboflavin [cytoplasm]. antiport: H+ vs riboflavin [e]<=>[c], encoded by KLMA_30001.